Reactions with no subsystem in Homo sapiens (part 96 of 100)
Subsystem of ecHuman-GEM-integrated (HanhanXioyoge/ECOMAP), a genome-scale metabolic model of Homo sapiens. It holds 24260 reactions and 1890 genes.

- 5-oxo-6-trans-LTB4 + H+ + NADPH -> 6,7-dihydro-5-oxo-LTB4 + NADP+ in the endoplasmic reticulum. MAR01151_EXP_14, encoded by CYP2U1.
- 6,7-dihydro-5-oxo-LTB4 + NADP+ -> 5-oxo-6-trans-LTB4 + H+ + NADPH in the endoplasmic reticulum. (reversible), encoded by CYP2U1.
- 5-oxo-6-trans-LTB4 + H+ + NADPH -> 6,7-dihydro-5-oxo-LTB4 + NADP+ in the endoplasmic reticulum. MAR01151_EXP_15, encoded by CYP3A4.
- 6,7-dihydro-5-oxo-LTB4 + NADP+ -> 5-oxo-6-trans-LTB4 + H+ + NADPH in the endoplasmic reticulum. (reversible), encoded by CYP3A4.
- 5-oxo-6-trans-LTB4 + H+ + NADPH -> 6,7-dihydro-5-oxo-LTB4 + NADP+ in the endoplasmic reticulum. MAR01151_EXP_16, encoded by CYP3A7.
- 6,7-dihydro-5-oxo-LTB4 + NADP+ -> 5-oxo-6-trans-LTB4 + H+ + NADPH in the endoplasmic reticulum. (reversible), encoded by CYP3A7.
- 5-oxo-6-trans-LTB4 + H+ + NADPH -> 6,7-dihydro-5-oxo-LTB4 + NADP+ in the endoplasmic reticulum. MAR01151_EXP_17, encoded by CYP2S1.
- 6,7-dihydro-5-oxo-LTB4 + NADP+ -> 5-oxo-6-trans-LTB4 + H+ + NADPH in the endoplasmic reticulum. (reversible), encoded by CYP2S1.
- 5-oxo-6-trans-LTB4 + H+ + NADPH -> 6,7-dihydro-5-oxo-LTB4 + NADP+ in the endoplasmic reticulum. MAR01151_EXP_18, encoded by CYP4F11.
- 6,7-dihydro-5-oxo-LTB4 + NADP+ -> 5-oxo-6-trans-LTB4 + H+ + NADPH in the endoplasmic reticulum. (reversible), encoded by CYP4F11.
- 5-oxo-6-trans-LTB4 + H+ + NADPH -> 6,7-dihydro-5-oxo-LTB4 + NADP+ in the endoplasmic reticulum. MAR01151_EXP_19, encoded by CYP4Z1.
- 6,7-dihydro-5-oxo-LTB4 + NADP+ -> 5-oxo-6-trans-LTB4 + H+ + NADPH in the endoplasmic reticulum. (reversible), encoded by CYP4Z1.
- 5-oxo-6-trans-LTB4 + H+ + NADPH -> 6,7-dihydro-5-oxo-LTB4 + NADP+ in the endoplasmic reticulum. MAR01151_EXP_2, encoded by CYP2D6.
- 6,7-dihydro-5-oxo-LTB4 + NADP+ -> 5-oxo-6-trans-LTB4 + H+ + NADPH in the endoplasmic reticulum. (reversible), encoded by CYP2D6.
- 5-oxo-6-trans-LTB4 + H+ + NADPH -> 6,7-dihydro-5-oxo-LTB4 + NADP+ in the endoplasmic reticulum. MAR01151_EXP_20, encoded by CYP4F12.
- 6,7-dihydro-5-oxo-LTB4 + NADP+ -> 5-oxo-6-trans-LTB4 + H+ + NADPH in the endoplasmic reticulum. (reversible), encoded by CYP4F12.
- 5-oxo-6-trans-LTB4 + H+ + NADPH -> 6,7-dihydro-5-oxo-LTB4 + NADP+ in the endoplasmic reticulum. MAR01151_EXP_21, encoded by CYP4X1.
- 6,7-dihydro-5-oxo-LTB4 + NADP+ -> 5-oxo-6-trans-LTB4 + H+ + NADPH in the endoplasmic reticulum. (reversible), encoded by CYP4X1.
- 5-oxo-6-trans-LTB4 + H+ + NADPH -> 6,7-dihydro-5-oxo-LTB4 + NADP+ in the endoplasmic reticulum. MAR01151_EXP_22, encoded by CYP4F8.
- 6,7-dihydro-5-oxo-LTB4 + NADP+ -> 5-oxo-6-trans-LTB4 + H+ + NADPH in the endoplasmic reticulum. (reversible), encoded by CYP4F8.
- 5-oxo-6-trans-LTB4 + H+ + NADPH -> 6,7-dihydro-5-oxo-LTB4 + NADP+ in the endoplasmic reticulum. MAR01151_EXP_23, encoded by CYP2B6.
- 6,7-dihydro-5-oxo-LTB4 + NADP+ -> 5-oxo-6-trans-LTB4 + H+ + NADPH in the endoplasmic reticulum. (reversible), encoded by CYP2B6.
- 5-oxo-6-trans-LTB4 + H+ + NADPH -> 6,7-dihydro-5-oxo-LTB4 + NADP+ in the endoplasmic reticulum. MAR01151_EXP_24, encoded by CYP2F1.
- 6,7-dihydro-5-oxo-LTB4 + NADP+ -> 5-oxo-6-trans-LTB4 + H+ + NADPH in the endoplasmic reticulum. (reversible), encoded by CYP2F1.
- 5-oxo-6-trans-LTB4 + H+ + NADPH -> 6,7-dihydro-5-oxo-LTB4 + NADP+ in the endoplasmic reticulum. MAR01151_EXP_25, encoded by CYP2A13.
- 6,7-dihydro-5-oxo-LTB4 + NADP+ -> 5-oxo-6-trans-LTB4 + H+ + NADPH in the endoplasmic reticulum. (reversible), encoded by CYP2A13.
- 5-oxo-6-trans-LTB4 + H+ + NADPH -> 6,7-dihydro-5-oxo-LTB4 + NADP+ in the endoplasmic reticulum. MAR01151_EXP_26, encoded by CYP2A7.
- 6,7-dihydro-5-oxo-LTB4 + NADP+ -> 5-oxo-6-trans-LTB4 + H+ + NADPH in the endoplasmic reticulum. (reversible), encoded by CYP2A7.
- 5-oxo-6-trans-LTB4 + H+ + NADPH -> 6,7-dihydro-5-oxo-LTB4 + NADP+ in the endoplasmic reticulum. MAR01151_EXP_27, encoded by CYP2A6.
- 6,7-dihydro-5-oxo-LTB4 + NADP+ -> 5-oxo-6-trans-LTB4 + H+ + NADPH in the endoplasmic reticulum. (reversible), encoded by CYP2A6.
- 5-oxo-6-trans-LTB4 + H+ + NADPH -> 6,7-dihydro-5-oxo-LTB4 + NADP+ in the endoplasmic reticulum. MAR01151_EXP_3, encoded by CYP3A5.
- 6,7-dihydro-5-oxo-LTB4 + NADP+ -> 5-oxo-6-trans-LTB4 + H+ + NADPH in the endoplasmic reticulum. (reversible), encoded by CYP3A5.
- 5-oxo-6-trans-LTB4 + H+ + NADPH -> 6,7-dihydro-5-oxo-LTB4 + NADP+ in the endoplasmic reticulum. MAR01151_EXP_4, encoded by CYP2C18.
- 6,7-dihydro-5-oxo-LTB4 + NADP+ -> 5-oxo-6-trans-LTB4 + H+ + NADPH in the endoplasmic reticulum. (reversible), encoded by CYP2C18.
- 5-oxo-6-trans-LTB4 + H+ + NADPH -> 6,7-dihydro-5-oxo-LTB4 + NADP+ in the endoplasmic reticulum. MAR01151_EXP_5, encoded by CYP2E1.
- 6,7-dihydro-5-oxo-LTB4 + NADP+ -> 5-oxo-6-trans-LTB4 + H+ + NADPH in the endoplasmic reticulum. (reversible), encoded by CYP2E1.
- 5-oxo-6-trans-LTB4 + H+ + NADPH -> 6,7-dihydro-5-oxo-LTB4 + NADP+ in the endoplasmic reticulum. MAR01151_EXP_6, encoded by CYP2J2.
- 6,7-dihydro-5-oxo-LTB4 + NADP+ -> 5-oxo-6-trans-LTB4 + H+ + NADPH in the endoplasmic reticulum. (reversible), encoded by CYP2J2.
- 5-oxo-6-trans-LTB4 + H+ + NADPH -> 6,7-dihydro-5-oxo-LTB4 + NADP+ in the endoplasmic reticulum. MAR01151_EXP_7, encoded by CYP19A1.
- 6,7-dihydro-5-oxo-LTB4 + NADP+ -> 5-oxo-6-trans-LTB4 + H+ + NADPH in the endoplasmic reticulum. (reversible), encoded by CYP19A1.
- 5-oxo-6-trans-LTB4 + H+ + NADPH -> 6,7-dihydro-5-oxo-LTB4 + NADP+ in the endoplasmic reticulum. MAR01151_EXP_8, encoded by CYP1B1.
- 6,7-dihydro-5-oxo-LTB4 + NADP+ -> 5-oxo-6-trans-LTB4 + H+ + NADPH in the endoplasmic reticulum. (reversible), encoded by CYP1B1.
- 5-oxo-6-trans-LTB4 + H+ + NADPH -> 6,7-dihydro-5-oxo-LTB4 + NADP+ in the endoplasmic reticulum. MAR01151_EXP_9, encoded by CYP2C9.
- 6,7-dihydro-5-oxo-LTB4 + NADP+ -> 5-oxo-6-trans-LTB4 + H+ + NADPH in the endoplasmic reticulum. (reversible), encoded by CYP2C9.
- 6,7-dihydro-5-oxo-LTB4 + H+ + NADPH -> 6,7-dihydro-LTB4 + NADP+ in the endoplasmic reticulum. MAR01155_EXP_1 (EC 1.14.14.1), encoded by CYP3A43.
- 6,7-dihydro-LTB4 + NADP+ -> 6,7-dihydro-5-oxo-LTB4 + H+ + NADPH in the endoplasmic reticulum. (reversible) (EC 1.14.14.1), encoded by CYP3A43.
- 6,7-dihydro-5-oxo-LTB4 + H+ + NADPH -> 6,7-dihydro-LTB4 + NADP+ in the endoplasmic reticulum. MAR01155_EXP_10 (EC 1.14.14.1), encoded by CYP2C8.
- 6,7-dihydro-LTB4 + NADP+ -> 6,7-dihydro-5-oxo-LTB4 + H+ + NADPH in the endoplasmic reticulum. (reversible) (EC 1.14.14.1), encoded by CYP2C8.
- 6,7-dihydro-5-oxo-LTB4 + H+ + NADPH -> 6,7-dihydro-LTB4 + NADP+ in the endoplasmic reticulum. MAR01155_EXP_11 (EC 1.14.14.1), encoded by CYP1A1.
- 6,7-dihydro-LTB4 + NADP+ -> 6,7-dihydro-5-oxo-LTB4 + H+ + NADPH in the endoplasmic reticulum. (reversible) (EC 1.14.14.1), encoded by CYP1A1.
- 6,7-dihydro-5-oxo-LTB4 + H+ + NADPH -> 6,7-dihydro-LTB4 + NADP+ in the endoplasmic reticulum. MAR01155_EXP_12 (EC 1.14.14.1), encoded by CYP1A2.
- 6,7-dihydro-LTB4 + NADP+ -> 6,7-dihydro-5-oxo-LTB4 + H+ + NADPH in the endoplasmic reticulum. (reversible) (EC 1.14.14.1), encoded by CYP1A2.
- 6,7-dihydro-5-oxo-LTB4 + H+ + NADPH -> 6,7-dihydro-LTB4 + NADP+ in the endoplasmic reticulum. MAR01155_EXP_13 (EC 1.14.14.1), encoded by CYP4B1.
- 6,7-dihydro-LTB4 + NADP+ -> 6,7-dihydro-5-oxo-LTB4 + H+ + NADPH in the endoplasmic reticulum. (reversible) (EC 1.14.14.1), encoded by CYP4B1.
- 6,7-dihydro-5-oxo-LTB4 + H+ + NADPH -> 6,7-dihydro-LTB4 + NADP+ in the endoplasmic reticulum. MAR01155_EXP_14 (EC 1.14.14.1), encoded by CYP2U1.
- 6,7-dihydro-LTB4 + NADP+ -> 6,7-dihydro-5-oxo-LTB4 + H+ + NADPH in the endoplasmic reticulum. (reversible) (EC 1.14.14.1), encoded by CYP2U1.
- 6,7-dihydro-5-oxo-LTB4 + H+ + NADPH -> 6,7-dihydro-LTB4 + NADP+ in the endoplasmic reticulum. MAR01155_EXP_15 (EC 1.14.14.1), encoded by CYP3A4.
- 6,7-dihydro-LTB4 + NADP+ -> 6,7-dihydro-5-oxo-LTB4 + H+ + NADPH in the endoplasmic reticulum. (reversible) (EC 1.14.14.1), encoded by CYP3A4.
- 6,7-dihydro-5-oxo-LTB4 + H+ + NADPH -> 6,7-dihydro-LTB4 + NADP+ in the endoplasmic reticulum. MAR01155_EXP_16 (EC 1.14.14.1), encoded by CYP3A7.
- 6,7-dihydro-LTB4 + NADP+ -> 6,7-dihydro-5-oxo-LTB4 + H+ + NADPH in the endoplasmic reticulum. (reversible) (EC 1.14.14.1), encoded by CYP3A7.
- 6,7-dihydro-5-oxo-LTB4 + H+ + NADPH -> 6,7-dihydro-LTB4 + NADP+ in the endoplasmic reticulum. MAR01155_EXP_17 (EC 1.14.14.1), encoded by CYP2C19.
- 6,7-dihydro-LTB4 + NADP+ -> 6,7-dihydro-5-oxo-LTB4 + H+ + NADPH in the endoplasmic reticulum. (reversible) (EC 1.14.14.1), encoded by CYP2C19.
- 6,7-dihydro-5-oxo-LTB4 + H+ + NADPH -> 6,7-dihydro-LTB4 + NADP+ in the endoplasmic reticulum. MAR01155_EXP_18 (EC 1.14.14.1), encoded by CYP2S1.
- 6,7-dihydro-LTB4 + NADP+ -> 6,7-dihydro-5-oxo-LTB4 + H+ + NADPH in the endoplasmic reticulum. (reversible) (EC 1.14.14.1), encoded by CYP2S1.
- 6,7-dihydro-5-oxo-LTB4 + H+ + NADPH -> 6,7-dihydro-LTB4 + NADP+ in the endoplasmic reticulum. MAR01155_EXP_19 (EC 1.14.14.1), encoded by CYP4F11.
- 6,7-dihydro-LTB4 + NADP+ -> 6,7-dihydro-5-oxo-LTB4 + H+ + NADPH in the endoplasmic reticulum. (reversible) (EC 1.14.14.1), encoded by CYP4F11.
- 6,7-dihydro-5-oxo-LTB4 + H+ + NADPH -> 6,7-dihydro-LTB4 + NADP+ in the endoplasmic reticulum. MAR01155_EXP_2 (EC 1.14.14.1), encoded by CYP2D6.
- 6,7-dihydro-LTB4 + NADP+ -> 6,7-dihydro-5-oxo-LTB4 + H+ + NADPH in the endoplasmic reticulum. (reversible) (EC 1.14.14.1), encoded by CYP2D6.
- 6,7-dihydro-5-oxo-LTB4 + H+ + NADPH -> 6,7-dihydro-LTB4 + NADP+ in the endoplasmic reticulum. MAR01155_EXP_20 (EC 1.14.14.1), encoded by CYP4Z1.
- 6,7-dihydro-LTB4 + NADP+ -> 6,7-dihydro-5-oxo-LTB4 + H+ + NADPH in the endoplasmic reticulum. (reversible) (EC 1.14.14.1), encoded by CYP4Z1.
- 6,7-dihydro-5-oxo-LTB4 + H+ + NADPH -> 6,7-dihydro-LTB4 + NADP+ in the endoplasmic reticulum. MAR01155_EXP_21 (EC 1.14.14.1), encoded by CYP4F12.
- 6,7-dihydro-LTB4 + NADP+ -> 6,7-dihydro-5-oxo-LTB4 + H+ + NADPH in the endoplasmic reticulum. (reversible) (EC 1.14.14.1), encoded by CYP4F12.
- 6,7-dihydro-5-oxo-LTB4 + H+ + NADPH -> 6,7-dihydro-LTB4 + NADP+ in the endoplasmic reticulum. MAR01155_EXP_22 (EC 1.14.14.1), encoded by CYP4X1.
- 6,7-dihydro-LTB4 + NADP+ -> 6,7-dihydro-5-oxo-LTB4 + H+ + NADPH in the endoplasmic reticulum. (reversible) (EC 1.14.14.1), encoded by CYP4X1.
- 6,7-dihydro-5-oxo-LTB4 + H+ + NADPH -> 6,7-dihydro-LTB4 + NADP+ in the endoplasmic reticulum. MAR01155_EXP_23 (EC 1.14.14.1), encoded by CYP4F8.
- 6,7-dihydro-LTB4 + NADP+ -> 6,7-dihydro-5-oxo-LTB4 + H+ + NADPH in the endoplasmic reticulum. (reversible) (EC 1.14.14.1), encoded by CYP4F8.
- 6,7-dihydro-5-oxo-LTB4 + H+ + NADPH -> 6,7-dihydro-LTB4 + NADP+ in the endoplasmic reticulum. MAR01155_EXP_24 (EC 1.14.14.1), encoded by CYP2B6.
- 6,7-dihydro-LTB4 + NADP+ -> 6,7-dihydro-5-oxo-LTB4 + H+ + NADPH in the endoplasmic reticulum. (reversible) (EC 1.14.14.1), encoded by CYP2B6.
- 6,7-dihydro-5-oxo-LTB4 + H+ + NADPH -> 6,7-dihydro-LTB4 + NADP+ in the endoplasmic reticulum. MAR01155_EXP_25 (EC 1.14.14.1), encoded by CYP2F1.
- 6,7-dihydro-LTB4 + NADP+ -> 6,7-dihydro-5-oxo-LTB4 + H+ + NADPH in the endoplasmic reticulum. (reversible) (EC 1.14.14.1), encoded by CYP2F1.
- 6,7-dihydro-5-oxo-LTB4 + H+ + NADPH -> 6,7-dihydro-LTB4 + NADP+ in the endoplasmic reticulum. MAR01155_EXP_26 (EC 1.14.14.1), encoded by CYP2A13.
- 6,7-dihydro-LTB4 + NADP+ -> 6,7-dihydro-5-oxo-LTB4 + H+ + NADPH in the endoplasmic reticulum. (reversible) (EC 1.14.14.1), encoded by CYP2A13.
- 6,7-dihydro-5-oxo-LTB4 + H+ + NADPH -> 6,7-dihydro-LTB4 + NADP+ in the endoplasmic reticulum. MAR01155_EXP_27 (EC 1.14.14.1), encoded by CYP2A7.
- 6,7-dihydro-LTB4 + NADP+ -> 6,7-dihydro-5-oxo-LTB4 + H+ + NADPH in the endoplasmic reticulum. (reversible) (EC 1.14.14.1), encoded by CYP2A7.
- 6,7-dihydro-5-oxo-LTB4 + H+ + NADPH -> 6,7-dihydro-LTB4 + NADP+ in the endoplasmic reticulum. MAR01155_EXP_28 (EC 1.14.14.1), encoded by CYP2A6.
- 6,7-dihydro-LTB4 + NADP+ -> 6,7-dihydro-5-oxo-LTB4 + H+ + NADPH in the endoplasmic reticulum. (reversible) (EC 1.14.14.1), encoded by CYP2A6.
- 6,7-dihydro-5-oxo-LTB4 + H+ + NADPH -> 6,7-dihydro-LTB4 + NADP+ in the endoplasmic reticulum. MAR01155_EXP_3 (EC 1.14.14.1), encoded by CYP3A5.
- 6,7-dihydro-LTB4 + NADP+ -> 6,7-dihydro-5-oxo-LTB4 + H+ + NADPH in the endoplasmic reticulum. (reversible) (EC 1.14.14.1), encoded by CYP3A5.
- 6,7-dihydro-5-oxo-LTB4 + H+ + NADPH -> 6,7-dihydro-LTB4 + NADP+ in the endoplasmic reticulum. MAR01155_EXP_4 (EC 1.14.14.1), encoded by CYP2C18.
- 6,7-dihydro-LTB4 + NADP+ -> 6,7-dihydro-5-oxo-LTB4 + H+ + NADPH in the endoplasmic reticulum. (reversible) (EC 1.14.14.1), encoded by CYP2C18.
- 6,7-dihydro-5-oxo-LTB4 + H+ + NADPH -> 6,7-dihydro-LTB4 + NADP+ in the endoplasmic reticulum. MAR01155_EXP_5 (EC 1.14.14.1), encoded by CYP2E1.
- 6,7-dihydro-LTB4 + NADP+ -> 6,7-dihydro-5-oxo-LTB4 + H+ + NADPH in the endoplasmic reticulum. (reversible) (EC 1.14.14.1), encoded by CYP2E1.
- 6,7-dihydro-5-oxo-LTB4 + H+ + NADPH -> 6,7-dihydro-LTB4 + NADP+ in the endoplasmic reticulum. MAR01155_EXP_6 (EC 1.14.14.1), encoded by CYP2J2.
- 6,7-dihydro-LTB4 + NADP+ -> 6,7-dihydro-5-oxo-LTB4 + H+ + NADPH in the endoplasmic reticulum. (reversible) (EC 1.14.14.1), encoded by CYP2J2.
- 6,7-dihydro-5-oxo-LTB4 + H+ + NADPH -> 6,7-dihydro-LTB4 + NADP+ in the endoplasmic reticulum. MAR01155_EXP_7 (EC 1.14.14.1), encoded by CYP19A1.
- 6,7-dihydro-LTB4 + NADP+ -> 6,7-dihydro-5-oxo-LTB4 + H+ + NADPH in the endoplasmic reticulum. (reversible) (EC 1.14.14.1), encoded by CYP19A1.
- 6,7-dihydro-5-oxo-LTB4 + H+ + NADPH -> 6,7-dihydro-LTB4 + NADP+ in the endoplasmic reticulum. MAR01155_EXP_8 (EC 1.14.14.1), encoded by CYP1B1.
- 6,7-dihydro-LTB4 + NADP+ -> 6,7-dihydro-5-oxo-LTB4 + H+ + NADPH in the endoplasmic reticulum. (reversible) (EC 1.14.14.1), encoded by CYP1B1.
- 6,7-dihydro-5-oxo-LTB4 + H+ + NADPH -> 6,7-dihydro-LTB4 + NADP+ in the endoplasmic reticulum. MAR01155_EXP_9 (EC 1.14.14.1), encoded by CYP2C9.
- 6,7-dihydro-LTB4 + NADP+ -> 6,7-dihydro-5-oxo-LTB4 + H+ + NADPH in the endoplasmic reticulum. (reversible) (EC 1.14.14.1), encoded by CYP2C9.
- 6,7-dihydro-5-oxo-LTB4 + ATP + CoA -> 5-oxo-12(R)-hydroxy-eicosa-(8E,10E,14Z)-trienoyl-CoA + AMP + PPi in the endoplasmic reticulum. (reversible) (EC 6.2.1.3), encoded by ACSL4.
- 5-oxo-12(R)-hydroxy-eicosa-(8E,10E,14Z)-trienoyl-CoA + AMP + PPi -> 6,7-dihydro-5-oxo-LTB4 + ATP + CoA in the endoplasmic reticulum. MAR01159_EXP_1 (EC 6.2.1.3), encoded by ACSL4.
- 6,7-dihydro-5-oxo-LTB4 + ATP + CoA -> 5-oxo-12(R)-hydroxy-eicosa-(8E,10E,14Z)-trienoyl-CoA + AMP + PPi in the endoplasmic reticulum. (reversible) (EC 6.2.1.3), encoded by ACSBG1.
- 5-oxo-12(R)-hydroxy-eicosa-(8E,10E,14Z)-trienoyl-CoA + AMP + PPi -> 6,7-dihydro-5-oxo-LTB4 + ATP + CoA in the endoplasmic reticulum. MAR01159_EXP_2 (EC 6.2.1.3), encoded by ACSBG1.
- 6,7-dihydro-5-oxo-LTB4 + ATP + CoA -> 5-oxo-12(R)-hydroxy-eicosa-(8E,10E,14Z)-trienoyl-CoA + AMP + PPi in the endoplasmic reticulum. (reversible) (EC 6.2.1.3), encoded by ACSL3.
- 5-oxo-12(R)-hydroxy-eicosa-(8E,10E,14Z)-trienoyl-CoA + AMP + PPi -> 6,7-dihydro-5-oxo-LTB4 + ATP + CoA in the endoplasmic reticulum. MAR01159_EXP_3 (EC 6.2.1.3), encoded by ACSL3.
- 6,7-dihydro-5-oxo-LTB4 + ATP + CoA -> 5-oxo-12(R)-hydroxy-eicosa-(8E,10E,14Z)-trienoyl-CoA + AMP + PPi in the endoplasmic reticulum. (reversible) (EC 6.2.1.3), encoded by ACSBG2.
- 5-oxo-12(R)-hydroxy-eicosa-(8E,10E,14Z)-trienoyl-CoA + AMP + PPi -> 6,7-dihydro-5-oxo-LTB4 + ATP + CoA in the endoplasmic reticulum. MAR01159_EXP_4 (EC 6.2.1.3), encoded by ACSBG2.
- 6,7-dihydro-5-oxo-LTB4 + ATP + CoA -> 5-oxo-12(R)-hydroxy-eicosa-(8E,10E,14Z)-trienoyl-CoA + AMP + PPi in the endoplasmic reticulum. (reversible) (EC 6.2.1.3), encoded by SLC27A2.
- 5-oxo-12(R)-hydroxy-eicosa-(8E,10E,14Z)-trienoyl-CoA + AMP + PPi -> 6,7-dihydro-5-oxo-LTB4 + ATP + CoA in the endoplasmic reticulum. MAR01159_EXP_5 (EC 6.2.1.3), encoded by SLC27A2.
- 6,7-dihydro-5-oxo-LTB4 + ATP + CoA -> 5-oxo-12(R)-hydroxy-eicosa-(8E,10E,14Z)-trienoyl-CoA + AMP + PPi in the endoplasmic reticulum. (reversible) (EC 6.2.1.3), encoded by ACSL1.
- 5-oxo-12(R)-hydroxy-eicosa-(8E,10E,14Z)-trienoyl-CoA + AMP + PPi -> 6,7-dihydro-5-oxo-LTB4 + ATP + CoA in the endoplasmic reticulum. MAR01159_EXP_6 (EC 6.2.1.3), encoded by ACSL1.
- 6,7-dihydro-5-oxo-LTB4 + ATP + CoA -> 5-oxo-12(R)-hydroxy-eicosa-(8E,10E,14Z)-trienoyl-CoA + AMP + PPi in the endoplasmic reticulum. (reversible) (EC 6.2.1.3), encoded by ACSL6.
- 5-oxo-12(R)-hydroxy-eicosa-(8E,10E,14Z)-trienoyl-CoA + AMP + PPi -> 6,7-dihydro-5-oxo-LTB4 + ATP + CoA in the endoplasmic reticulum. MAR01159_EXP_7 (EC 6.2.1.3), encoded by ACSL6.
- 6,7-dihydro-5-oxo-LTB4 + ATP + CoA -> 5-oxo-12(R)-hydroxy-eicosa-(8E,10E,14Z)-trienoyl-CoA + AMP + PPi in the endoplasmic reticulum. (reversible) (EC 6.2.1.3), encoded by ACSL5.
- 5-oxo-12(R)-hydroxy-eicosa-(8E,10E,14Z)-trienoyl-CoA + AMP + PPi -> 6,7-dihydro-5-oxo-LTB4 + ATP + CoA in the endoplasmic reticulum. MAR01159_EXP_8 (EC 6.2.1.3), encoded by ACSL5.
- 5-oxo-12(R)-hydroxy-eicosa-(8E,10E,14Z)-trienoyl-CoA + AMP + PPi -> 6,7-dihydro-5-oxo-12-epi-LTB4 + ATP + CoA in the endoplasmic reticulum. Long-Chain-Fatty-Acid- Coenzyme A Ligase (reversible) (EC 6.2.1.3), encoded by ACSL4.
- 6,7-dihydro-5-oxo-12-epi-LTB4 + NADP+ -> 5-oxo-(6E)-12-epi-LTB4 + H+ + NADPH in the endoplasmic reticulum. (reversible) (EC 1.14.14.1), encoded by CYP3A43.
- 5-oxo-(6E)-12-epi-LTB4 + H+ + NADPH -> 6,7-dihydro-5-oxo-12-epi-LTB4 + NADP+ in the endoplasmic reticulum. MAR01195_EXP_1 (EC 1.14.14.1), encoded by CYP3A43.
- 6,7-dihydro-5-oxo-12-epi-LTB4 + NADP+ -> 5-oxo-(6E)-12-epi-LTB4 + H+ + NADPH in the endoplasmic reticulum. (reversible) (EC 1.14.14.1), encoded by CYP2C8.
- 5-oxo-(6E)-12-epi-LTB4 + H+ + NADPH -> 6,7-dihydro-5-oxo-12-epi-LTB4 + NADP+ in the endoplasmic reticulum. MAR01195_EXP_10 (EC 1.14.14.1), encoded by CYP2C8.
- 6,7-dihydro-5-oxo-12-epi-LTB4 + NADP+ -> 5-oxo-(6E)-12-epi-LTB4 + H+ + NADPH in the endoplasmic reticulum. (reversible) (EC 1.14.14.1), encoded by CYP1A1.
- 5-oxo-(6E)-12-epi-LTB4 + H+ + NADPH -> 6,7-dihydro-5-oxo-12-epi-LTB4 + NADP+ in the endoplasmic reticulum. MAR01195_EXP_11 (EC 1.14.14.1), encoded by CYP1A1.
- 6,7-dihydro-5-oxo-12-epi-LTB4 + NADP+ -> 5-oxo-(6E)-12-epi-LTB4 + H+ + NADPH in the endoplasmic reticulum. (reversible) (EC 1.14.14.1), encoded by CYP1A2.
- 5-oxo-(6E)-12-epi-LTB4 + H+ + NADPH -> 6,7-dihydro-5-oxo-12-epi-LTB4 + NADP+ in the endoplasmic reticulum. MAR01195_EXP_12 (EC 1.14.14.1), encoded by CYP1A2.
- 6,7-dihydro-5-oxo-12-epi-LTB4 + NADP+ -> 5-oxo-(6E)-12-epi-LTB4 + H+ + NADPH in the endoplasmic reticulum. (reversible) (EC 1.14.14.1), encoded by CYP4B1.
- 5-oxo-(6E)-12-epi-LTB4 + H+ + NADPH -> 6,7-dihydro-5-oxo-12-epi-LTB4 + NADP+ in the endoplasmic reticulum. MAR01195_EXP_13 (EC 1.14.14.1), encoded by CYP4B1.
- 6,7-dihydro-5-oxo-12-epi-LTB4 + NADP+ -> 5-oxo-(6E)-12-epi-LTB4 + H+ + NADPH in the endoplasmic reticulum. (reversible) (EC 1.14.14.1), encoded by CYP2U1.
- 5-oxo-(6E)-12-epi-LTB4 + H+ + NADPH -> 6,7-dihydro-5-oxo-12-epi-LTB4 + NADP+ in the endoplasmic reticulum. MAR01195_EXP_14 (EC 1.14.14.1), encoded by CYP2U1.
- 6,7-dihydro-5-oxo-12-epi-LTB4 + NADP+ -> 5-oxo-(6E)-12-epi-LTB4 + H+ + NADPH in the endoplasmic reticulum. (reversible) (EC 1.14.14.1), encoded by CYP3A4.
- 5-oxo-(6E)-12-epi-LTB4 + H+ + NADPH -> 6,7-dihydro-5-oxo-12-epi-LTB4 + NADP+ in the endoplasmic reticulum. MAR01195_EXP_15 (EC 1.14.14.1), encoded by CYP3A4.
- 6,7-dihydro-5-oxo-12-epi-LTB4 + NADP+ -> 5-oxo-(6E)-12-epi-LTB4 + H+ + NADPH in the endoplasmic reticulum. (reversible) (EC 1.14.14.1), encoded by CYP3A7.
- 5-oxo-(6E)-12-epi-LTB4 + H+ + NADPH -> 6,7-dihydro-5-oxo-12-epi-LTB4 + NADP+ in the endoplasmic reticulum. MAR01195_EXP_16 (EC 1.14.14.1), encoded by CYP3A7.
- 6,7-dihydro-5-oxo-12-epi-LTB4 + NADP+ -> 5-oxo-(6E)-12-epi-LTB4 + H+ + NADPH in the endoplasmic reticulum. (reversible) (EC 1.14.14.1), encoded by CYP2C19.
- 5-oxo-(6E)-12-epi-LTB4 + H+ + NADPH -> 6,7-dihydro-5-oxo-12-epi-LTB4 + NADP+ in the endoplasmic reticulum. MAR01195_EXP_17 (EC 1.14.14.1), encoded by CYP2C19.
- 6,7-dihydro-5-oxo-12-epi-LTB4 + NADP+ -> 5-oxo-(6E)-12-epi-LTB4 + H+ + NADPH in the endoplasmic reticulum. (reversible) (EC 1.14.14.1), encoded by CYP2S1.
- 5-oxo-(6E)-12-epi-LTB4 + H+ + NADPH -> 6,7-dihydro-5-oxo-12-epi-LTB4 + NADP+ in the endoplasmic reticulum. MAR01195_EXP_18 (EC 1.14.14.1), encoded by CYP2S1.
- 6,7-dihydro-5-oxo-12-epi-LTB4 + NADP+ -> 5-oxo-(6E)-12-epi-LTB4 + H+ + NADPH in the endoplasmic reticulum. (reversible) (EC 1.14.14.1), encoded by CYP4F11.
- 5-oxo-(6E)-12-epi-LTB4 + H+ + NADPH -> 6,7-dihydro-5-oxo-12-epi-LTB4 + NADP+ in the endoplasmic reticulum. MAR01195_EXP_19 (EC 1.14.14.1), encoded by CYP4F11.
- 6,7-dihydro-5-oxo-12-epi-LTB4 + NADP+ -> 5-oxo-(6E)-12-epi-LTB4 + H+ + NADPH in the endoplasmic reticulum. (reversible) (EC 1.14.14.1), encoded by CYP2D6.
- 5-oxo-(6E)-12-epi-LTB4 + H+ + NADPH -> 6,7-dihydro-5-oxo-12-epi-LTB4 + NADP+ in the endoplasmic reticulum. MAR01195_EXP_2 (EC 1.14.14.1), encoded by CYP2D6.
- 6,7-dihydro-5-oxo-12-epi-LTB4 + NADP+ -> 5-oxo-(6E)-12-epi-LTB4 + H+ + NADPH in the endoplasmic reticulum. (reversible) (EC 1.14.14.1), encoded by CYP4Z1.
- 5-oxo-(6E)-12-epi-LTB4 + H+ + NADPH -> 6,7-dihydro-5-oxo-12-epi-LTB4 + NADP+ in the endoplasmic reticulum. MAR01195_EXP_20 (EC 1.14.14.1), encoded by CYP4Z1.
- 6,7-dihydro-5-oxo-12-epi-LTB4 + NADP+ -> 5-oxo-(6E)-12-epi-LTB4 + H+ + NADPH in the endoplasmic reticulum. (reversible) (EC 1.14.14.1), encoded by CYP4F12.
- 5-oxo-(6E)-12-epi-LTB4 + H+ + NADPH -> 6,7-dihydro-5-oxo-12-epi-LTB4 + NADP+ in the endoplasmic reticulum. MAR01195_EXP_21 (EC 1.14.14.1), encoded by CYP4F12.
- 6,7-dihydro-5-oxo-12-epi-LTB4 + NADP+ -> 5-oxo-(6E)-12-epi-LTB4 + H+ + NADPH in the endoplasmic reticulum. (reversible) (EC 1.14.14.1), encoded by CYP4X1.
- 5-oxo-(6E)-12-epi-LTB4 + H+ + NADPH -> 6,7-dihydro-5-oxo-12-epi-LTB4 + NADP+ in the endoplasmic reticulum. MAR01195_EXP_22 (EC 1.14.14.1), encoded by CYP4X1.
- 6,7-dihydro-5-oxo-12-epi-LTB4 + NADP+ -> 5-oxo-(6E)-12-epi-LTB4 + H+ + NADPH in the endoplasmic reticulum. (reversible) (EC 1.14.14.1), encoded by CYP4F8.
- 5-oxo-(6E)-12-epi-LTB4 + H+ + NADPH -> 6,7-dihydro-5-oxo-12-epi-LTB4 + NADP+ in the endoplasmic reticulum. MAR01195_EXP_23 (EC 1.14.14.1), encoded by CYP4F8.
- 6,7-dihydro-5-oxo-12-epi-LTB4 + NADP+ -> 5-oxo-(6E)-12-epi-LTB4 + H+ + NADPH in the endoplasmic reticulum. (reversible) (EC 1.14.14.1), encoded by CYP2B6.
- 5-oxo-(6E)-12-epi-LTB4 + H+ + NADPH -> 6,7-dihydro-5-oxo-12-epi-LTB4 + NADP+ in the endoplasmic reticulum. MAR01195_EXP_24 (EC 1.14.14.1), encoded by CYP2B6.
- 6,7-dihydro-5-oxo-12-epi-LTB4 + NADP+ -> 5-oxo-(6E)-12-epi-LTB4 + H+ + NADPH in the endoplasmic reticulum. (reversible) (EC 1.14.14.1), encoded by CYP2F1.
- 5-oxo-(6E)-12-epi-LTB4 + H+ + NADPH -> 6,7-dihydro-5-oxo-12-epi-LTB4 + NADP+ in the endoplasmic reticulum. MAR01195_EXP_25 (EC 1.14.14.1), encoded by CYP2F1.
- 6,7-dihydro-5-oxo-12-epi-LTB4 + NADP+ -> 5-oxo-(6E)-12-epi-LTB4 + H+ + NADPH in the endoplasmic reticulum. (reversible) (EC 1.14.14.1), encoded by CYP2A13.
- 5-oxo-(6E)-12-epi-LTB4 + H+ + NADPH -> 6,7-dihydro-5-oxo-12-epi-LTB4 + NADP+ in the endoplasmic reticulum. MAR01195_EXP_26 (EC 1.14.14.1), encoded by CYP2A13.
- 6,7-dihydro-5-oxo-12-epi-LTB4 + NADP+ -> 5-oxo-(6E)-12-epi-LTB4 + H+ + NADPH in the endoplasmic reticulum. (reversible) (EC 1.14.14.1), encoded by CYP2A7.
- 5-oxo-(6E)-12-epi-LTB4 + H+ + NADPH -> 6,7-dihydro-5-oxo-12-epi-LTB4 + NADP+ in the endoplasmic reticulum. MAR01195_EXP_27 (EC 1.14.14.1), encoded by CYP2A7.
- 6,7-dihydro-5-oxo-12-epi-LTB4 + NADP+ -> 5-oxo-(6E)-12-epi-LTB4 + H+ + NADPH in the endoplasmic reticulum. (reversible) (EC 1.14.14.1), encoded by CYP2A6.
- 5-oxo-(6E)-12-epi-LTB4 + H+ + NADPH -> 6,7-dihydro-5-oxo-12-epi-LTB4 + NADP+ in the endoplasmic reticulum. MAR01195_EXP_28 (EC 1.14.14.1), encoded by CYP2A6.
- 6,7-dihydro-5-oxo-12-epi-LTB4 + NADP+ -> 5-oxo-(6E)-12-epi-LTB4 + H+ + NADPH in the endoplasmic reticulum. (reversible) (EC 1.14.14.1), encoded by CYP3A5.
- 5-oxo-(6E)-12-epi-LTB4 + H+ + NADPH -> 6,7-dihydro-5-oxo-12-epi-LTB4 + NADP+ in the endoplasmic reticulum. MAR01195_EXP_3 (EC 1.14.14.1), encoded by CYP3A5.
- 6,7-dihydro-5-oxo-12-epi-LTB4 + NADP+ -> 5-oxo-(6E)-12-epi-LTB4 + H+ + NADPH in the endoplasmic reticulum. (reversible) (EC 1.14.14.1), encoded by CYP2C18.
- 5-oxo-(6E)-12-epi-LTB4 + H+ + NADPH -> 6,7-dihydro-5-oxo-12-epi-LTB4 + NADP+ in the endoplasmic reticulum. MAR01195_EXP_4 (EC 1.14.14.1), encoded by CYP2C18.
- 6,7-dihydro-5-oxo-12-epi-LTB4 + NADP+ -> 5-oxo-(6E)-12-epi-LTB4 + H+ + NADPH in the endoplasmic reticulum. (reversible) (EC 1.14.14.1), encoded by CYP2E1.
- 5-oxo-(6E)-12-epi-LTB4 + H+ + NADPH -> 6,7-dihydro-5-oxo-12-epi-LTB4 + NADP+ in the endoplasmic reticulum. MAR01195_EXP_5 (EC 1.14.14.1), encoded by CYP2E1.
- 6,7-dihydro-5-oxo-12-epi-LTB4 + NADP+ -> 5-oxo-(6E)-12-epi-LTB4 + H+ + NADPH in the endoplasmic reticulum. (reversible) (EC 1.14.14.1), encoded by CYP2J2.
- 5-oxo-(6E)-12-epi-LTB4 + H+ + NADPH -> 6,7-dihydro-5-oxo-12-epi-LTB4 + NADP+ in the endoplasmic reticulum. MAR01195_EXP_6 (EC 1.14.14.1), encoded by CYP2J2.
- 6,7-dihydro-5-oxo-12-epi-LTB4 + NADP+ -> 5-oxo-(6E)-12-epi-LTB4 + H+ + NADPH in the endoplasmic reticulum. (reversible) (EC 1.14.14.1), encoded by CYP19A1.
- 5-oxo-(6E)-12-epi-LTB4 + H+ + NADPH -> 6,7-dihydro-5-oxo-12-epi-LTB4 + NADP+ in the endoplasmic reticulum. MAR01195_EXP_7 (EC 1.14.14.1), encoded by CYP19A1.
- 6,7-dihydro-5-oxo-12-epi-LTB4 + NADP+ -> 5-oxo-(6E)-12-epi-LTB4 + H+ + NADPH in the endoplasmic reticulum. (reversible) (EC 1.14.14.1), encoded by CYP1B1.
- 5-oxo-(6E)-12-epi-LTB4 + H+ + NADPH -> 6,7-dihydro-5-oxo-12-epi-LTB4 + NADP+ in the endoplasmic reticulum. MAR01195_EXP_8 (EC 1.14.14.1), encoded by CYP1B1.
- 6,7-dihydro-5-oxo-12-epi-LTB4 + NADP+ -> 5-oxo-(6E)-12-epi-LTB4 + H+ + NADPH in the endoplasmic reticulum. (reversible) (EC 1.14.14.1), encoded by CYP2C9.
- 5-oxo-(6E)-12-epi-LTB4 + H+ + NADPH -> 6,7-dihydro-5-oxo-12-epi-LTB4 + NADP+ in the endoplasmic reticulum. MAR01195_EXP_9 (EC 1.14.14.1), encoded by CYP2C9.
- 6,7-dihydro-5-oxo-12-epi-LTB4 + ATP + CoA -> 5-oxo-12(S)-hydroxy-eicosa-(8E,10E,14Z)-trienoyl-CoA + AMP + PPi in the endoplasmic reticulum. (reversible) (EC 6.2.1.3), encoded by ACSL4.
- 5-oxo-12(S)-hydroxy-eicosa-(8E,10E,14Z)-trienoyl-CoA + AMP + PPi -> 6,7-dihydro-5-oxo-12-epi-LTB4 + ATP + CoA in the endoplasmic reticulum. MAR01202_EXP_1 (EC 6.2.1.3), encoded by ACSL4.
- 6,7-dihydro-5-oxo-12-epi-LTB4 + ATP + CoA -> 5-oxo-12(S)-hydroxy-eicosa-(8E,10E,14Z)-trienoyl-CoA + AMP + PPi in the endoplasmic reticulum. (reversible) (EC 6.2.1.3), encoded by ACSBG1.
- 5-oxo-12(S)-hydroxy-eicosa-(8E,10E,14Z)-trienoyl-CoA + AMP + PPi -> 6,7-dihydro-5-oxo-12-epi-LTB4 + ATP + CoA in the endoplasmic reticulum. MAR01202_EXP_2 (EC 6.2.1.3), encoded by ACSBG1.
- 6,7-dihydro-5-oxo-12-epi-LTB4 + ATP + CoA -> 5-oxo-12(S)-hydroxy-eicosa-(8E,10E,14Z)-trienoyl-CoA + AMP + PPi in the endoplasmic reticulum. (reversible) (EC 6.2.1.3), encoded by ACSL3.
- 5-oxo-12(S)-hydroxy-eicosa-(8E,10E,14Z)-trienoyl-CoA + AMP + PPi -> 6,7-dihydro-5-oxo-12-epi-LTB4 + ATP + CoA in the endoplasmic reticulum. MAR01202_EXP_3 (EC 6.2.1.3), encoded by ACSL3.
- 6,7-dihydro-5-oxo-12-epi-LTB4 + ATP + CoA -> 5-oxo-12(S)-hydroxy-eicosa-(8E,10E,14Z)-trienoyl-CoA + AMP + PPi in the endoplasmic reticulum. (reversible) (EC 6.2.1.3), encoded by ACSBG2.
- 5-oxo-12(S)-hydroxy-eicosa-(8E,10E,14Z)-trienoyl-CoA + AMP + PPi -> 6,7-dihydro-5-oxo-12-epi-LTB4 + ATP + CoA in the endoplasmic reticulum. MAR01202_EXP_4 (EC 6.2.1.3), encoded by ACSBG2.
- 6,7-dihydro-5-oxo-12-epi-LTB4 + ATP + CoA -> 5-oxo-12(S)-hydroxy-eicosa-(8E,10E,14Z)-trienoyl-CoA + AMP + PPi in the endoplasmic reticulum. (reversible) (EC 6.2.1.3), encoded by SLC27A2.
- 5-oxo-12(S)-hydroxy-eicosa-(8E,10E,14Z)-trienoyl-CoA + AMP + PPi -> 6,7-dihydro-5-oxo-12-epi-LTB4 + ATP + CoA in the endoplasmic reticulum. MAR01202_EXP_5 (EC 6.2.1.3), encoded by SLC27A2.
- 6,7-dihydro-5-oxo-12-epi-LTB4 + ATP + CoA -> 5-oxo-12(S)-hydroxy-eicosa-(8E,10E,14Z)-trienoyl-CoA + AMP + PPi in the endoplasmic reticulum. (reversible) (EC 6.2.1.3), encoded by ACSL1.
- 5-oxo-12(S)-hydroxy-eicosa-(8E,10E,14Z)-trienoyl-CoA + AMP + PPi -> 6,7-dihydro-5-oxo-12-epi-LTB4 + ATP + CoA in the endoplasmic reticulum. MAR01202_EXP_6 (EC 6.2.1.3), encoded by ACSL1.
- 6,7-dihydro-5-oxo-12-epi-LTB4 + ATP + CoA -> 5-oxo-12(S)-hydroxy-eicosa-(8E,10E,14Z)-trienoyl-CoA + AMP + PPi in the endoplasmic reticulum. (reversible) (EC 6.2.1.3), encoded by ACSL6.
- 5-oxo-12(S)-hydroxy-eicosa-(8E,10E,14Z)-trienoyl-CoA + AMP + PPi -> 6,7-dihydro-5-oxo-12-epi-LTB4 + ATP + CoA in the endoplasmic reticulum. MAR01202_EXP_7 (EC 6.2.1.3), encoded by ACSL6.
- 6,7-dihydro-5-oxo-12-epi-LTB4 + ATP + CoA -> 5-oxo-12(S)-hydroxy-eicosa-(8E,10E,14Z)-trienoyl-CoA + AMP + PPi in the endoplasmic reticulum. (reversible) (EC 6.2.1.3), encoded by ACSL5.
- 5-oxo-12(S)-hydroxy-eicosa-(8E,10E,14Z)-trienoyl-CoA + AMP + PPi -> 6,7-dihydro-5-oxo-12-epi-LTB4 + ATP + CoA in the endoplasmic reticulum. MAR01202_EXP_8 (EC 6.2.1.3), encoded by ACSL5.
- 6,7-dihydro-5-oxo-12-epi-LTB4 + ATP + CoA -> 5-oxo-12(R)-hydroxy-eicosa-(8E,10E,14Z)-trienoyl-CoA + AMP + PPi in the endoplasmic reticulum. Long-Chain-Fatty-Acid- Coenzyme A Ligase (EC 6.2.1.3), encoded by ACSL4.
- 5-oxo-12(R)-hydroxy-eicosa-(8E,10E,14Z)-trienoyl-CoA + AMP + PPi -> 6,7-dihydro-5-oxo-12-epi-LTB4 + ATP + CoA in the endoplasmic reticulum. Long-Chain-Fatty-Acid- Coenzyme A Ligase (reversible) (EC 6.2.1.3), encoded by ACSL3.
- 6,7-dihydro-5-oxo-12-epi-LTB4 + ATP + CoA -> 5-oxo-12(R)-hydroxy-eicosa-(8E,10E,14Z)-trienoyl-CoA + AMP + PPi in the endoplasmic reticulum. Long-Chain-Fatty-Acid- Coenzyme A Ligase (EC 6.2.1.3), encoded by ACSL3.
- 5-oxo-12(R)-hydroxy-eicosa-(8E,10E,14Z)-trienoyl-CoA + AMP + PPi -> 6,7-dihydro-5-oxo-12-epi-LTB4 + ATP + CoA in the endoplasmic reticulum. Long-Chain-Fatty-Acid- Coenzyme A Ligase (reversible) (EC 6.2.1.3), encoded by SLC27A2.
- 6,7-dihydro-5-oxo-12-epi-LTB4 + ATP + CoA -> 5-oxo-12(R)-hydroxy-eicosa-(8E,10E,14Z)-trienoyl-CoA + AMP + PPi in the endoplasmic reticulum. Long-Chain-Fatty-Acid- Coenzyme A Ligase (EC 6.2.1.3), encoded by SLC27A2.
- 5-oxo-12(R)-hydroxy-eicosa-(8E,10E,14Z)-trienoyl-CoA + AMP + PPi -> 6,7-dihydro-5-oxo-12-epi-LTB4 + ATP + CoA in the endoplasmic reticulum. Long-Chain-Fatty-Acid- Coenzyme A Ligase (reversible) (EC 6.2.1.3), encoded by ACSL1.
- 6,7-dihydro-5-oxo-12-epi-LTB4 + ATP + CoA -> 5-oxo-12(R)-hydroxy-eicosa-(8E,10E,14Z)-trienoyl-CoA + AMP + PPi in the endoplasmic reticulum. Long-Chain-Fatty-Acid- Coenzyme A Ligase (EC 6.2.1.3), encoded by ACSL1.
- 5-oxo-12(R)-hydroxy-eicosa-(8E,10E,14Z)-trienoyl-CoA + AMP + PPi -> 6,7-dihydro-5-oxo-12-epi-LTB4 + ATP + CoA in the endoplasmic reticulum. Long-Chain-Fatty-Acid- Coenzyme A Ligase (reversible) (EC 6.2.1.3), encoded by ACSL6.
- 6,7-dihydro-5-oxo-12-epi-LTB4 + ATP + CoA -> 5-oxo-12(R)-hydroxy-eicosa-(8E,10E,14Z)-trienoyl-CoA + AMP + PPi in the endoplasmic reticulum. Long-Chain-Fatty-Acid- Coenzyme A Ligase (EC 6.2.1.3), encoded by ACSL6.
- 5-oxo-12(R)-hydroxy-eicosa-(8E,10E,14Z)-trienoyl-CoA + AMP + PPi -> 6,7-dihydro-5-oxo-12-epi-LTB4 + ATP + CoA in the endoplasmic reticulum. Long-Chain-Fatty-Acid- Coenzyme A Ligase (reversible) (EC 6.2.1.3), encoded by ACSL5.
- 6,7-dihydro-5-oxo-12-epi-LTB4 + ATP + CoA -> 5-oxo-12(R)-hydroxy-eicosa-(8E,10E,14Z)-trienoyl-CoA + AMP + PPi in the endoplasmic reticulum. Long-Chain-Fatty-Acid- Coenzyme A Ligase (EC 6.2.1.3), encoded by ACSL5.
- 10,11-dihydro-LTB4 + H+ + NADPH + O2 -> 20-OH-10,11-dihydro-LTB4 + H2O + NADP+ in the endoplasmic reticulum. MAR01235_EXP_1 (EC 1.14.13.30), encoded by CYP4F11.
- 20-OH-10,11-dihydro-LTB4 + H+ + NADPH + O2 -> 10,11-dihydro-20-dihydroxy-LTB4 + H2O + NADP+ in the endoplasmic reticulum. MAR01237_EXP_1 (EC 1.14.13.30), encoded by CYP4F11.
- 10,11-dihydro-20-dihydroxy-LTB4 + H+ + NADPH + O2 -> 10,11-dihydro-20-trihydroxy-LTB4 + H2O + NADP+ in the endoplasmic reticulum. MAR01239_EXP_1 (EC 1.14.13.30), encoded by CYP4F11.
- 10,11-dihydro-20-dihydroxy-LTB4 + H+ + NADPH + O2 -> 10,11-dihydro-20-trihydroxy-LTB4 + H2O + NADP+ in the endoplasmic reticulum. MAR01239_EXP_2 (EC 1.14.13.30), encoded by CYP4F22.
- 10,11-dihydro-20-dihydroxy-LTB4 + H+ + NADPH + O2 -> 10,11-dihydro-20-trihydroxy-LTB4 + H2O + NADP+ in the endoplasmic reticulum. MAR01239_EXP_3 (EC 1.14.13.30), encoded by CYP4F2.
- 10,11-dihydro-20-dihydroxy-LTB4 + H+ + NADPH + O2 -> 10,11-dihydro-20-trihydroxy-LTB4 + H2O + NADP+ in the endoplasmic reticulum. MAR01239_EXP_4 (EC 1.14.13.30), encoded by CYP4F8.
- 10,11-dihydro-20-dihydroxy-LTB4 + H+ + NADPH + O2 -> 10,11-dihydro-20-trihydroxy-LTB4 + H2O + NADP+ in the endoplasmic reticulum. MAR01239_EXP_5 (EC 1.14.13.30), encoded by CYP4F3.
- 20-OH-10,11-dihydro-LTB4 + H+ + NADPH + O2 -> 10,11-dihydro-20-dihydroxy-LTB4 + H2O + NADP+ in the endoplasmic reticulum. MAR01237_EXP_2 (EC 1.14.13.30), encoded by CYP4F22.
- 20-OH-10,11-dihydro-LTB4 + H+ + NADPH + O2 -> 10,11-dihydro-20-dihydroxy-LTB4 + H2O + NADP+ in the endoplasmic reticulum. MAR01237_EXP_3 (EC 1.14.13.30), encoded by CYP4F2.
- 20-OH-10,11-dihydro-LTB4 + H+ + NADPH + O2 -> 10,11-dihydro-20-dihydroxy-LTB4 + H2O + NADP+ in the endoplasmic reticulum. MAR01237_EXP_4 (EC 1.14.13.30), encoded by CYP4F8.
- 20-OH-10,11-dihydro-LTB4 + H+ + NADPH + O2 -> 10,11-dihydro-20-dihydroxy-LTB4 + H2O + NADP+ in the endoplasmic reticulum. MAR01237_EXP_5 (EC 1.14.13.30), encoded by CYP4F3.
- 10,11-dihydro-LTB4 + H+ + NADPH + O2 -> 20-OH-10,11-dihydro-LTB4 + H2O + NADP+ in the endoplasmic reticulum. MAR01235_EXP_2 (EC 1.14.13.30), encoded by CYP4F22.
- 10,11-dihydro-LTB4 + H+ + NADPH + O2 -> 20-OH-10,11-dihydro-LTB4 + H2O + NADP+ in the endoplasmic reticulum. MAR01235_EXP_3 (EC 1.14.13.30), encoded by CYP4F2.
- 10,11-dihydro-LTB4 + H+ + NADPH + O2 -> 20-OH-10,11-dihydro-LTB4 + H2O + NADP+ in the endoplasmic reticulum. MAR01235_EXP_4 (EC 1.14.13.30), encoded by CYP4F8.
- 10,11-dihydro-LTB4 + H+ + NADPH + O2 -> 20-OH-10,11-dihydro-LTB4 + H2O + NADP+ in the endoplasmic reticulum. MAR01235_EXP_5 (EC 1.14.13.30), encoded by CYP4F3.
- 10,11-dihydro-LTB4-CoA + AMP + PPi -> 10,11-dihydro-LTB4 + ATP + CoA in the endoplasmic reticulum. MAR01265_EXP_1 (EC 6.2.1.3), encoded by ACSL4.
- 10,11-dihydro-LTB4 + ATP + CoA -> 10,11-dihydro-LTB4-CoA + AMP + PPi in the endoplasmic reticulum. (reversible) (EC 6.2.1.3), encoded by ACSL4.
- 10,11-dihydro-LTB4-CoA + AMP + PPi -> 10,11-dihydro-LTB4 + ATP + CoA in the endoplasmic reticulum. MAR01265_EXP_2 (EC 6.2.1.3), encoded by ACSBG1.
- 10,11-dihydro-LTB4 + ATP + CoA -> 10,11-dihydro-LTB4-CoA + AMP + PPi in the endoplasmic reticulum. (reversible) (EC 6.2.1.3), encoded by ACSBG1.
- 10,11-dihydro-LTB4-CoA + AMP + PPi -> 10,11-dihydro-LTB4 + ATP + CoA in the endoplasmic reticulum. MAR01265_EXP_3 (EC 6.2.1.3), encoded by ACSL3.
- 10,11-dihydro-LTB4 + ATP + CoA -> 10,11-dihydro-LTB4-CoA + AMP + PPi in the endoplasmic reticulum. (reversible) (EC 6.2.1.3), encoded by ACSL3.
- 10,11-dihydro-LTB4-CoA + AMP + PPi -> 10,11-dihydro-LTB4 + ATP + CoA in the endoplasmic reticulum. MAR01265_EXP_4 (EC 6.2.1.3), encoded by ACSBG2.
- 10,11-dihydro-LTB4 + ATP + CoA -> 10,11-dihydro-LTB4-CoA + AMP + PPi in the endoplasmic reticulum. (reversible) (EC 6.2.1.3), encoded by ACSBG2.
- 10,11-dihydro-LTB4-CoA + AMP + PPi -> 10,11-dihydro-LTB4 + ATP + CoA in the endoplasmic reticulum. MAR01265_EXP_5 (EC 6.2.1.3), encoded by SLC27A2.
- 10,11-dihydro-LTB4 + ATP + CoA -> 10,11-dihydro-LTB4-CoA + AMP + PPi in the endoplasmic reticulum. (reversible) (EC 6.2.1.3), encoded by SLC27A2.
- 10,11-dihydro-LTB4-CoA + AMP + PPi -> 10,11-dihydro-LTB4 + ATP + CoA in the endoplasmic reticulum. MAR01265_EXP_6 (EC 6.2.1.3), encoded by ACSL1.
- 10,11-dihydro-LTB4 + ATP + CoA -> 10,11-dihydro-LTB4-CoA + AMP + PPi in the endoplasmic reticulum. (reversible) (EC 6.2.1.3), encoded by ACSL1.
- 10,11-dihydro-LTB4-CoA + AMP + PPi -> 10,11-dihydro-LTB4 + ATP + CoA in the endoplasmic reticulum. MAR01265_EXP_7 (EC 6.2.1.3), encoded by ACSL6.
- 10,11-dihydro-LTB4 + ATP + CoA -> 10,11-dihydro-LTB4-CoA + AMP + PPi in the endoplasmic reticulum. (reversible) (EC 6.2.1.3), encoded by ACSL6.
- 10,11-dihydro-LTB4-CoA + AMP + PPi -> 10,11-dihydro-LTB4 + ATP + CoA in the endoplasmic reticulum. MAR01265_EXP_8 (EC 6.2.1.3), encoded by ACSL5.
- 10,11-dihydro-LTB4 + ATP + CoA -> 10,11-dihydro-LTB4-CoA + AMP + PPi in the endoplasmic reticulum. (reversible) (EC 6.2.1.3), encoded by ACSL5.
- 10,11-dihydro-LTB4-CoA + AMP + PPi -> 10,11-dihydro-12-epi-LTB4 + ATP + CoA in the endoplasmic reticulum. Long-Chain-Fatty-Acid- Coenzyme A Ligase (reversible) (EC 6.2.1.3), encoded by ACSL4.
- 10,11-dihydro-12-epi-LTB4 + H+ + NADPH + O2 -> 20-OH-10,11-dihydro-LTB4 + H2O + NADP+ in the endoplasmic reticulum. Leukotriene-B4 20-Monooxygenase (EC 1.14.13.30), encoded by CYP4F22.
- 10,11-dihydro-12-epi-LTB4 + H+ + NADPH + O2 -> 20-OH-10,11-dihydro-LTB4 + H2O + NADP+ in the endoplasmic reticulum. Leukotriene-B4 20-Monooxygenase (EC 1.14.13.30), encoded by CYP4F2.
- 10,11-dihydro-12-epi-LTB4 + H+ + NADPH + O2 -> 20-OH-10,11-dihydro-LTB4 + H2O + NADP+ in the endoplasmic reticulum. Leukotriene-B4 20-Monooxygenase (EC 1.14.13.30), encoded by CYP4F3.
- 10,11-dihydro-12-epi-LTB4 + ATP + CoA -> 10,11-dihydro-LTB4-CoA + AMP + PPi in the endoplasmic reticulum. Long-Chain-Fatty-Acid- Coenzyme A Ligase (EC 6.2.1.3), encoded by ACSL4.
- 10,11-dihydro-LTB4-CoA + AMP + PPi -> 10,11-dihydro-12-epi-LTB4 + ATP + CoA in the endoplasmic reticulum. Long-Chain-Fatty-Acid- Coenzyme A Ligase (reversible) (EC 6.2.1.3), encoded by ACSL3.
- 10,11-dihydro-12-epi-LTB4 + ATP + CoA -> 10,11-dihydro-LTB4-CoA + AMP + PPi in the endoplasmic reticulum. Long-Chain-Fatty-Acid- Coenzyme A Ligase (EC 6.2.1.3), encoded by ACSL3.
- 10,11-dihydro-LTB4-CoA + AMP + PPi -> 10,11-dihydro-12-epi-LTB4 + ATP + CoA in the endoplasmic reticulum. Long-Chain-Fatty-Acid- Coenzyme A Ligase (reversible) (EC 6.2.1.3), encoded by SLC27A2.